A KEGG organism pathway
Organism: Rahnella victoriana (Prokaryotes > Bacteria > Enterobacteria > Rahnella) (part 4 of 9)
The steps and any description are KEGG's general ones. This genome's genes are matched to them by orthology.

[Reaction sequence 38]
(4) D-glycero-beta-D-manno-Heptose 1-phosphate <=> ADP-D-glycero-beta-D-manno-heptose. ATP + D-glycero-beta-D-manno-Heptose 1-phosphate <=> Diphosphate + ADP-D-glycero-beta-D-manno-heptose (R05644, EC 2.7.7.70). Catalysed by D-beta-D-heptose 7-phosphate kinase / D-beta-D-heptose 1-phosphate adenosyltransferase: hldE.
(5) ADP-D-glycero-beta-D-manno-heptose <=> ADP-L-glycero-beta-D-manno-heptose (R05176, EC 5.1.3.20). Catalysed by ADP-L-glycero-D-manno-heptose 6-epimerase: rfaD (J9880_07275).

[Reaction sequence 39]
(1) L-Histidine <=> Urocanate. L-Histidine <=> Urocanate + Ammonia (R01168, EC 4.3.1.3). Catalysed by histidine ammonia-lyase: hutH (J9880_18120).
(2) Urocanate <=> 4-Imidazolone-5-propanoate. 4-Imidazolone-5-propanoate <=> Urocanate + H2O (R02914, EC 4.2.1.49). Catalysed by urocanate hydratase: J9880_18125.
(3) 4-Imidazolone-5-propanoate <=> N-Formimino-L-glutamate. 4-Imidazolone-5-propanoate + H2O <=> N-Formimino-L-glutamate (R02288, EC 3.5.2.7). Catalysed by imidazolonepropionase: hutI (J9880_18095).
(4) N-Formimino-L-glutamate <=> N-Formyl-L-glutamate. N-Formimino-L-glutamate + H2O <=> N-Formyl-L-glutamate + Ammonia (R02286, EC 3.5.3.13). Catalysed by formimidoylglutamate deiminase: J9880_18105.
(5) N-Formyl-L-glutamate <=> L-Glutamate. N-Formyl-L-glutamate + H2O <=> Formate + L-Glutamate (R00525, EC 3.5.1.68). Catalysed by N-formylglutamate deformylase: hutG (J9880_18090).

[Reaction sequence 40]
(1) L-Aspartate <=> Iminoaspartate. L-Aspartate + Oxygen <=> Iminoaspartate + Hydrogen peroxide (R00481, EC 1.4.3.16). Catalysed by L-aspartate oxidase: nadB (J9880_02940).
(2) Iminoaspartate <=> Quinolinate. Quinolinate + 2 H2O + Orthophosphate <=> Iminoaspartate + Glycerone phosphate (R04292, EC 2.5.1.72). Catalysed by quinolinate synthase: nadA (J9880_01320).
(3) Quinolinate <=> Nicotinate D-ribonucleotide. Nicotinate D-ribonucleotide + Diphosphate + CO2 <=> Quinolinate + 5-Phospho-alpha-D-ribose 1-diphosphate (R03348, EC 2.4.2.19). Catalysed by nicotinate-nucleotide pyrophosphorylase (carboxylating): nadC (J9880_04080).
(4) Nicotinate D-ribonucleotide <=> Deamino-NAD+. ATP + Nicotinate D-ribonucleotide <=> Diphosphate + Deamino-NAD+ (R03005, EC 2.7.7.1, 2.7.7.18). Catalysed by nicotinate-nucleotide adenylyltransferase: nadD (J9880_01735); HTH-type transcriptional regulator, transcriptional repressor of NAD biosynthesis genes: nadR (J9880_04575).
(5) Deamino-NAD+ <=> NAD+. ATP + Deamino-NAD+ + Ammonia <=> AMP + Diphosphate + NAD+ (R00189, EC 6.3.1.5). Catalysed by NAD+ synthase: nadE (J9880_19275).

[Reaction sequence 41]
(1) L-Valine <=> 3-Methyl-2-oxobutanoic acid. Reaction R01214 (J9880_06885), as in step 5 of reaction sequence 8.
(2) 3-Methyl-2-oxobutanoic acid <=> 2-Dehydropantoate. 5,10-Methylenetetrahydrofolate + 3-Methyl-2-oxobutanoic acid + H2O <=> Tetrahydrofolate + 2-Dehydropantoate (R01226, EC 2.1.2.11). Catalysed by 3-methyl-2-oxobutanoate hydroxymethyltransferase: panB (J9880_03865).
(3) 2-Dehydropantoate <=> (R)-Pantoate. (R)-Pantoate + NADP+ <=> 2-Dehydropantoate + NADPH + H+ (R02472, EC 1.1.1.169). Catalysed by 2-dehydropantoate 2-reductase: panE (J9880_02575), panE (J9880_23480).
(4) New starting compound: L-Aspartate <=> beta-Alanine. L-Aspartate <=> beta-Alanine + CO2 (R00489, EC 4.1.1.11). Catalysed by aspartate 1-decarboxylase: panD (J9880_03875).
(5) (R)-Pantoate + beta-Alanine <=> Pantothenate. ATP + (R)-Pantoate + beta-Alanine <=> AMP + Diphosphate + Pantothenate (R02473, EC 6.3.2.1). Catalysed by pantoate--beta-alanine ligase: panC (J9880_03870).

[Reaction sequence 42]
(1) Pantothenate <=> D-4'-Phosphopantothenate. ATP + Pantothenate <=> ADP + D-4'-Phosphopantothenate (R03018, EC 2.7.1.33). Catalysed by type I pantothenate kinase: coaA (J9880_06215).
(2) D-4'-Phosphopantothenate <=> (R)-4'-Phosphopantothenoyl-L-cysteine. CTP + D-4'-Phosphopantothenate + L-Cysteine <=> CMP + Diphosphate + (R)-4'-Phosphopantothenoyl-L-cysteine (R04231, EC 6.3.2.5). Catalysed by phosphopantothenoylcysteine decarboxylase / phosphopantothenate---cysteine ligase: coaBC (J9880_07355).
(3) (R)-4'-Phosphopantothenoyl-L-cysteine <=> Pantetheine 4'-phosphate. (R)-4'-Phosphopantothenoyl-L-cysteine <=> Pantetheine 4'-phosphate + CO2 (R03269, EC 4.1.1.36). Catalysed by phosphopantothenoylcysteine decarboxylase / phosphopantothenate---cysteine ligase: coaBC.
(4) Pantetheine 4'-phosphate <=> Dephospho-CoA. ATP + Pantetheine 4'-phosphate <=> Diphosphate + Dephospho-CoA (R03035, EC 2.7.7.3). Catalysed by pantetheine-phosphate adenylyltransferase: coaD (J9880_07330).
(5) Dephospho-CoA <=> CoA. ATP + Dephospho-CoA <=> ADP + CoA (R00130, EC 2.7.1.24). Catalysed by dephospho-CoA kinase: coaE (J9880_04105).

[Reaction sequence 43]
(1) Pimeloyl-[acyl-carrier protein] <=> 8-Amino-7-oxononanoate. Pimeloyl-[acyl-carrier protein] + L-Alanine <=> 8-Amino-7-oxononanoate + Acyl-carrier protein + CO2 (R10124, EC 2.3.1.47). Catalysed by 8-amino-7-oxononanoate synthase: bioF (J9880_01150).
(2) New starting compound: Pimeloyl-CoA <=> 8-Amino-7-oxononanoate. Pimeloyl-CoA + L-Alanine <=> 8-Amino-7-oxononanoate + CoA + CO2 (R03210, EC 2.3.1.47). Catalysed by 8-amino-7-oxononanoate synthase: bioF.
(3) 8-Amino-7-oxononanoate <=> 7,8-Diaminononanoate. S-Adenosyl-L-methionine + 8-Amino-7-oxononanoate <=> S-Adenosyl-4-methylthio-2-oxobutanoate + 7,8-Diaminononanoate (R03231, EC 2.6.1.62). Catalysed by adenosylmethionine---8-amino-7-oxononanoate aminotransferase: bioA (J9880_01160).
(4) 7,8-Diaminononanoate <=> Dethiobiotin. ATP + 7,8-Diaminononanoate + CO2 <=> ADP + Orthophosphate + Dethiobiotin (R03182, EC 6.3.3.3). Catalysed by dethiobiotin synthetase: bioD (J9880_01140), bioD (J9880_17985).
(5) Dethiobiotin <=> Biotin. Dethiobiotin + Sulfur donor + 2 S-Adenosyl-L-methionine + 2 e- + 2 H+ <=> Biotin + 2 L-Methionine + 2 5'-Deoxyadenosine (R01078, EC 2.8.1.6). Catalysed by biotin synthase: bioB (J9880_01155).

[Reaction sequence 44]
(1) Ascorbate <=> L-Ascorbate 6-phosphate. Protein N(pi)-phospho-L-histidine + Ascorbate <=> Protein histidine + L-Ascorbate 6-phosphate (R07671, EC 2.7.1.194). Catalysed by ascorbate PTS system EIIA or EIIAB component: ulaC (J9880_08855), J9880_14055; ascorbate PTS system EIIB component: ulaB (J9880_08850), J9880_14060; ascorbate PTS system EIIC component: ulaA (J9880_08845), J9880_14065.
(2) L-Ascorbate 6-phosphate <=> 3-Dehydro-L-gulonate 6-phosphate. L-Ascorbate 6-phosphate + H2O <=> 3-Dehydro-L-gulonate 6-phosphate (R07677, EC 3.1.1.-). Catalysed by L-ascorbate 6-phosphate lactonase: ulaG (J9880_08840).
(3) 3-Dehydro-L-gulonate 6-phosphate <=> L-Xylulose 5-phosphate. 3-Dehydro-L-gulonate 6-phosphate + H+ <=> L-Xylulose 5-phosphate + CO2 (R07125, EC 4.1.1.85). Catalysed by 3-dehydro-L-gulonate-6-phosphate decarboxylase: J9880_08860.
(4) L-Xylulose 5-phosphate <=> L-Ribulose 5-phosphate. L-Ribulose 5-phosphate <=> L-Xylulose 5-phosphate (R03244, EC 5.1.3.22). Catalysed by L-ribulose-5-phosphate 3-epimerase: J9880_08865.
(5) L-Ribulose 5-phosphate <=> D-Xylulose 5-phosphate (R05850, EC 5.1.3.4). Catalysed by L-ribulose-5-phosphate 4-epimerase: J9880_08870, araD (J9880_19945).

[Reaction sequence 45]
(1) D-Galacturonate <=> D-Tagaturonate (R01983, EC 5.3.1.12). Catalysed by glucuronate isomerase: uxaC.
(2) D-Tagaturonate <=> D-Altronate. D-Altronate + NAD+ <=> D-Tagaturonate + NADH + H+ (R02555, EC 1.1.1.58). Catalysed by tagaturonate reductase: J9880_05070.
(3) D-Altronate <=> 2-Dehydro-3-deoxy-D-gluconate. D-Altronate <=> 2-Dehydro-3-deoxy-D-gluconate + H2O (R01540, EC 4.2.1.7). Catalysed by altronate hydrolase: J9880_05065.
(4) 2-Dehydro-3-deoxy-D-gluconate <=> 2-Dehydro-3-deoxy-6-phospho-D-gluconate. Reaction R01541 (J9880_08395), as in step 4 of reaction sequence 37.
(5) 2-Dehydro-3-deoxy-6-phospho-D-gluconate <=> Pyruvate + D-Glyceraldehyde 3-phosphate. Reaction R05605 (J9880_19405), as in step 5 of reaction sequence 37.

[Reaction sequence 46]
(1) L-Arginine <=> N2-Succinyl-L-arginine. Succinyl-CoA + L-Arginine <=> CoA + N2-Succinyl-L-arginine (R00832, EC 2.3.1.109). Catalysed by arginine N-succinyltransferase: astA (J9880_15990).
(2) N2-Succinyl-L-arginine <=> N2-Succinyl-L-ornithine. N2-Succinyl-L-arginine + 2 H2O <=> N2-Succinyl-L-ornithine + CO2 + 2 Ammonia (R04189, EC 3.5.3.23). Catalysed by succinylarginine dihydrolase: astB (J9880_16000).
(3) N2-Succinyl-L-ornithine <=> N-Succinyl-L-glutamate 5-semialdehyde. N2-Succinyl-L-ornithine + 2-Oxoglutarate <=> N-Succinyl-L-glutamate 5-semialdehyde + L-Glutamate (R04217, EC 2.6.1.81). Catalysed by succinylornithine aminotransferase: J9880_15985.
(4) N-Succinyl-L-glutamate 5-semialdehyde <=> N-Succinyl-L-glutamate. N-Succinyl-L-glutamate 5-semialdehyde + NAD+ + H2O <=> N-Succinyl-L-glutamate + NADH + H+ (R05049, EC 1.2.1.71). Catalysed by succinylglutamic semialdehyde dehydrogenase: astD (J9880_15995).
(5) N-Succinyl-L-glutamate <=> L-Glutamate. N-Succinyl-L-glutamate + H2O <=> L-Glutamate + Succinate (R00411, EC 3.5.1.96). Catalysed by succinylglutamate desuccinylase: astE (J9880_16005).

[Reaction sequence 47]
(1) GTP <=> (8S)-3',8-Cyclo-7,8-dihydroguanosine 5'-triphosphate. GTP + S-Adenosyl-L-methionine + Reduced acceptor <=> (8S)-3',8-Cyclo-7,8-dihydroguanosine 5'-triphosphate + 5'-Deoxyadenosine + L-Methionine + Acceptor (R09394, EC 4.1.99.22). Catalysed by GTP 3',8-cyclase: moaA (J9880_01110).
(2) (8S)-3',8-Cyclo-7,8-dihydroguanosine 5'-triphosphate <=> Precursor Z. (8S)-3',8-Cyclo-7,8-dihydroguanosine 5'-triphosphate + H2O <=> Precursor Z + Diphosphate (R11372, EC 4.6.1.17). Catalysed by cyclic pyranopterin monophosphate synthase: moaC (J9880_01100).
(3) Precursor Z <=> Molybdopterin. Precursor Z + 2 Thiocarboxy-[sulfur-carrier protein] <=> Molybdopterin + 2 Sulfur-carrier protein (R09395, EC 2.8.1.12). Catalysed by molybdopterin synthase catalytic subunit: moaE (J9880_01090).
(4) Molybdopterin <=> Adenylated molybdopterin. ATP + Molybdopterin <=> Diphosphate + Adenylated molybdopterin (R09726, EC 2.7.7.75). Catalysed by molybdopterin adenylyltransferase: moaB (J9880_01105); molybdopterin adenylyltransferase: mog (J9880_04460).
(5) Adenylated molybdopterin <=> Molybdoenzyme molybdenum cofactor. Adenylated molybdopterin + Molybdate <=> Molybdoenzyme molybdenum cofactor + AMP + H2O (R09735, EC 2.10.1.1). Catalysed by molybdopterin molybdotransferase: moeA (J9880_14935).

[Reaction sequence 48]
(1) Uracil <=> (Z)-3-Ureidoacrylate peracid. Uracil + Reduced FMN + Oxygen <=> (Z)-3-Ureidoacrylate peracid + FMN (R09936, EC 1.14.99.46). Catalysed by pyrimidine oxygenase: rutA (J9880_00925); flavin reductase: rutF (J9880_00950).
(2) (Z)-3-Ureidoacrylate peracid <=> (Z)-3-Peroxyaminoacrylate. (Z)-3-Ureidoacrylate peracid + H2O <=> (Z)-3-Peroxyaminoacrylate + Carbamate (R09947, EC 3.5.1.110). Catalysed by ureidoacrylate peracid hydrolase: rutB (J9880_00930).
(3) (Z)-3-Peroxyaminoacrylate <=> Aminoacrylate (R09982). Catalysed by aminoacrylate peracid reductase: rutC (J9880_00935).
(4) Aminoacrylate <=> 3-Oxopropanoate. Aminoacrylate + H2O <=> 3-Oxopropanoate + Ammonia (R09983, EC 3.5.1.-). Catalysed by aminoacrylate hydrolase: rutD (J9880_00940).
(5) 3-Oxopropanoate <=> 3-Hydroxypropanoate. 3-Hydroxypropanoate + NADP+ <=> 3-Oxopropanoate + NADPH + H+ (R09289, EC 1.1.1.-). Catalysed by 3-hydroxypropanoate dehydrogenase: J9880_00945; 3-hydroxy acid dehydrogenase / malonic semialdehyde reductase: ydfG (J9880_18185).

[Reaction sequence 49]
(1) IMP <=> N6-(1,2-Dicarboxyethyl)-AMP. GTP + IMP + L-Aspartate <=> GDP + Orthophosphate + N6-(1,2-Dicarboxyethyl)-AMP (R01135, EC 6.3.4.4). Catalysed by adenylosuccinate synthase: J9880_09940.
(2) N6-(1,2-Dicarboxyethyl)-AMP <=> AMP. N6-(1,2-Dicarboxyethyl)-AMP <=> Fumarate + AMP (R01083, EC 4.3.2.2). Catalysed by adenylosuccinate lyase: purB.
(3) AMP <=> ADP. ATP + AMP <=> 2 ADP (R00127, EC 2.7.4.3). Catalysed by adenylate kinase: adk (J9880_02280).
(4) ADP <=> ATP. ATP + NDP <=> ADP + Nucleoside triphosphate (R00331, EC 2.7.4.6). Catalysed by nucleoside-diphosphate kinase: ndk.

[Reaction sequence 50]
(1) D-Ribulose 5-phosphate <=> D-Arabinose 5-phosphate. D-Arabinose 5-phosphate <=> D-Ribulose 5-phosphate (R01530, EC 5.3.1.13). Catalysed by arabinose-5-phosphate isomerase: kdsD (J9880_05340).
(2) D-Arabinose 5-phosphate <=> 3-Deoxy-D-manno-octulosonate 8-phosphate. 3-Deoxy-D-manno-octulosonate 8-phosphate + Orthophosphate <=> Phosphoenolpyruvate + D-Arabinose 5-phosphate + H2O (R03254, EC 2.5.1.55). Catalysed by 2-dehydro-3-deoxyphosphooctonate aldolase (KDO 8-P synthase): kdsA (J9880_18600).
(3) 3-Deoxy-D-manno-octulosonate 8-phosphate <=> 3-Deoxy-D-manno-octulosonate. 3-Deoxy-D-manno-octulosonate 8-phosphate + H2O <=> 3-Deoxy-D-manno-octulosonate + Orthophosphate (R03350, EC 3.1.3.45). Catalysed by 3-deoxy-D-manno-octulosonate 8-phosphate phosphatase (KDO 8-P phosphatase): kdsC (J9880_05345).
(4) 3-Deoxy-D-manno-octulosonate <=> CMP-3-deoxy-D-manno-octulosonate. CTP + 3-Deoxy-D-manno-octulosonate <=> Diphosphate + CMP-3-deoxy-D-manno-octulosonate (R03351, EC 2.7.7.38). Catalysed by 3-deoxy-manno-octulosonate cytidylyltransferase (CMP-KDO synthetase): kdsB (J9880_15315).

[Reaction sequence 51]
(1) Sulfate <=> Adenylyl sulfate. ATP + Sulfate <=> Diphosphate + Adenylyl sulfate (R00529, EC 2.7.7.4). Catalysed by sulfate adenylyltransferase subunit 1: cysN (J9880_10910); sulfate adenylyltransferase subunit 2: cysD (J9880_10905).
(2) Adenylyl sulfate <=> 3'-Phosphoadenylyl sulfate. ATP + Adenylyl sulfate <=> ADP + 3'-Phosphoadenylyl sulfate (R00509, EC 2.7.1.25). Catalysed by adenylylsulfate kinase: cysC (J9880_10915).
(3) 3'-Phosphoadenylyl sulfate <=> Sulfite. Thioredoxin + 3'-Phosphoadenylyl sulfate <=> Thioredoxin disulfide + Sulfite + Adenosine 3',5'-bisphosphate (R02021, EC 1.8.4.8). Catalysed by phosphoadenosine phosphosulfate reductase: J9880_10890.
(4) Sulfite <=> Hydrogen sulfide. Hydrogen sulfide + 3 NADP+ + 3 H2O <=> Sulfite + 3 NADPH + 3 H+ (R00858, EC 1.8.1.2). Catalysed by sulfite reductase (NADPH) flavoprotein alpha-component: cysJ (J9880_10880); sulfite reductase (NADPH) hemoprotein beta-component: cysI (J9880_10885).

[Reaction sequence 52]
(1) Glycine + Lipoylprotein <=> [Protein]-S8-aminomethyldihydrolipoyllysine + CO2 (R03425, EC 1.4.4.2). Catalysed by glycine cleavage system P protein (glycine dehydrogenase): gcvP (J9880_03125).
(2) [Protein]-S8-aminomethyldihydrolipoyllysine + Tetrahydrofolate <=> Dihydrolipoylprotein + 5,10-Methylenetetrahydrofolate + Ammonia (R04125, EC 2.1.2.10). Catalysed by glycine cleavage system T protein (aminomethyltransferase): gcvT (J9880_03135).
(3) Dihydrolipoylprotein <=> Lipoylprotein. Dihydrolipoylprotein + NAD+ <=> Lipoylprotein + NADH + H+ (R03815, EC 1.8.1.4). Catalysed by dihydrolipoyl dehydrogenase: lpdA.
(4) From the substrate of step 2: Glycine + Tetrahydrofolate <=> Ammonia + 5,10-Methylenetetrahydrofolate. Glycine + Tetrahydrofolate + NAD+ <=> 5,10-Methylenetetrahydrofolate + Ammonia + CO2 + NADH + H+ (R01221, EC 1.4.1.27). Catalysed by glycine cleavage system P protein (glycine dehydrogenase): gcvP; dihydrolipoyl dehydrogenase: lpdA; glycine cleavage system T protein (aminomethyltransferase): gcvT; glycine cleavage system H protein: gcvH (J9880_03130).

[Reaction sequence 53]
(1) D-Galactose <=> alpha-D-Galactose (R10619, EC 5.1.3.3). Catalysed by aldose 1-epimerase: galM (J9880_01280).
(2) alpha-D-Galactose <=> alpha-D-Galactose 1-phosphate. ATP + alpha-D-Galactose <=> ADP + alpha-D-Galactose 1-phosphate (R01092, EC 2.7.1.6). Catalysed by galactokinase: galK (J9880_01275).
(3) alpha-D-Galactose 1-phosphate + UDP-glucose <=> UDP-alpha-D-galactose + D-Glucose 1-phosphate. UDP-glucose + alpha-D-Galactose 1-phosphate <=> D-Glucose 1-phosphate + UDP-alpha-D-galactose (R00955, EC 2.7.7.12). Catalysed by UDPglucose--hexose-1-phosphate uridylyltransferase: galT (J9880_01270).
(4) UDP-alpha-D-galactose <=> UDP-glucose. UDP-glucose <=> UDP-alpha-D-galactose (R00291, EC 5.1.3.2). Catalysed by UDP-glucose 4-epimerase: galE (J9880_01265).

[Reaction sequence 54]
(1) 3-Methyl-2-oxobutanoic acid + Acetyl-CoA <=> alpha-Isopropylmalate. alpha-Isopropylmalate + CoA <=> Acetyl-CoA + 3-Methyl-2-oxobutanoic acid + H2O (R01213, EC 2.3.3.13). Catalysed by 2-isopropylmalate synthase: leuA (J9880_00885), leuA (J9880_04245).
(2) alpha-Isopropylmalate => (2R,3S)-3-Isopropylmalate. alpha-Isopropylmalate <=> 2-Isopropylmaleate + H2O (R03968, EC 4.2.1.33). Catalysed by 3-isopropylmalate/(R)-2-methylmalate dehydratase large subunit: leuC (J9880_04255), leuC (J9880_14860); 3-isopropylmalate/(R)-2-methylmalate dehydratase small subunit: leuD (J9880_04260), leuD (J9880_14855). Then: (2R,3S)-3-Isopropylmalate <=> 2-Isopropylmaleate + H2O (R04001, EC 4.2.1.33). Catalysed by 3-isopropylmalate/(R)-2-methylmalate dehydratase large subunit: leuC; 3-isopropylmalate/(R)-2-methylmalate dehydratase small subunit: leuD.
(3) (2R,3S)-3-Isopropylmalate <=> 4-Methyl-2-oxopentanoate. (2R,3S)-3-Isopropylmalate + NAD+ <=> (2S)-2-Isopropyl-3-oxosuccinate + NADH + H+ (R04426, EC 1.1.1.85). Catalysed by 3-isopropylmalate dehydrogenase: leuB (J9880_04250). Then: 4-Methyl-2-oxopentanoate + CO2 <=> (2S)-2-Isopropyl-3-oxosuccinate (R01652). Non-enzymatic.

[Reaction sequence 55 (genes listed for only part of it)]
(1) Acetyl-CoA <=> Malonyl-CoA. ATP + Acetyl-CoA + HCO3- <=> ADP + Orthophosphate + Malonyl-CoA (R00742, EC 6.4.1.2). Catalysed by acetyl-CoA carboxylase, biotin carboxylase subunit: accC (J9880_05565); acetyl-CoA carboxylase carboxyl transferase subunit alpha: accA (J9880_12025); acetyl-CoA carboxylase carboxyl transferase subunit beta: accD (J9880_13975); acetyl-CoA carboxylase biotin carboxyl carrier protein: accB (J9880_05560).
(2) Malonyl-CoA <=> Malonyl-[acyl-carrier protein]. Malonyl-CoA + Acyl-carrier protein <=> CoA + Malonyl-[acyl-carrier protein] (R01626, EC 2.3.1.39). Catalysed by [acyl-carrier-protein] S-malonyltransferase: fabD (J9880_00605).
(3) From the substrate of step 1: Acetyl-CoA <=> Acetyl-[acyl-carrier protein]. Reaction R01624. No gene is listed for this step.
(4) Acetyl-[acyl-carrier protein] + Malonyl-[acyl-carrier protein] <=> Acetoacetyl-[acp]. Reaction R04355 (J9880_12200, fabB, fabF, J9880_12215, J9880_16875), as in step 1 of reaction sequence 1.
* Alternative to steps 3-4: Acetyl-CoA + Malonyl-[acyl-carrier protein] <=> Acetoacetyl-[acp]. Acetyl-CoA + Malonyl-[acyl-carrier protein] <=> Acetoacetyl-[acp] + CoA + CO2 (R10707, EC 2.3.1.180). Catalysed by 3-oxoacyl-[acyl-carrier-protein] synthase III: J9880_00610.

[Reaction sequence 56]
(1) Pyruvate + Thiamin diphosphate => 2-(alpha-Hydroxyethyl)thiamine diphosphate. Pyruvate + Thiamin diphosphate <=> 2-(alpha-Hydroxyethyl)thiamine diphosphate + CO2 (R00014, EC 1.2.4.1, 2.2.1.6). Catalysed by pyruvate dehydrogenase E1 component: aceE (J9880_04045); acetolactate synthase I/II/III large subunit: ilvI, alsS, ilvG; acetolactate synthase I/III small subunit: ilvN; acetolactate synthase II small subunit: ilvM.
(2) 2-(alpha-Hydroxyethyl)thiamine diphosphate + Enzyme N6-(lipoyl)lysine <=> [Dihydrolipoyllysine-residue acetyltransferase] S-acetyldihydrolipoyllysine + Thiamin diphosphate (R03270, EC 1.2.4.1). Catalysed by pyruvate dehydrogenase E1 component: aceE.
(3) [Dihydrolipoyllysine-residue acetyltransferase] S-acetyldihydrolipoyllysine => Acetyl-CoA + Enzyme N6-(dihydrolipoyl)lysine. Acetyl-CoA + Enzyme N6-(dihydrolipoyl)lysine <=> CoA + [Dihydrolipoyllysine-residue acetyltransferase] S-acetyldihydrolipoyllysine (R02569, EC 2.3.1.12). Catalysed by pyruvate dehydrogenase E2 component (dihydrolipoyllysine-residue acetyltransferase): aceF (J9880_04040).
* Alternative to steps 1-3: Pyruvate <=> Acetyl-CoA. Pyruvate + CoA + NAD+ <=> Acetyl-CoA + CO2 + NADH + H+ (R00209, EC 1.2.1.104). Catalysed by pyruvate dehydrogenase E1 component: aceE; dihydrolipoyl dehydrogenase: lpdA; pyruvate dehydrogenase E2 component (dihydrolipoyllysine-residue acetyltransferase): aceF. Alternatively: 2 Reduced ferredoxin + Acetyl-CoA + CO2 + 2 H+ <=> 2 Oxidized ferredoxin + Pyruvate + CoA (R01196, EC 1.2.7.1). Catalysed by pyruvate-ferredoxin/flavodoxin oxidoreductase: nifJ (J9880_19075). Alternatively: Pyruvate + CoA + Oxidized flavodoxin <=> Acetyl-CoA + CO2 + Reduced flavodoxin (R10866, EC 1.2.8.1). Catalysed by pyruvate-ferredoxin/flavodoxin oxidoreductase: nifJ.
(4) Enzyme N6-(dihydrolipoyl)lysine <=> Enzyme N6-(lipoyl)lysine. Reaction R07618 (lpdA), as in step 6 of reaction sequence 4.

[Reaction sequence 57]
(1) Octanoyl-[acp] <=> [Lipoyl-carrier protein E2]-N6-octanoyl-L-lysine. Octanoyl-[acp] + Lipoyl-carrier protein E2 <=> [Lipoyl-carrier protein E2]-N6-octanoyl-L-lysine + Acyl-carrier protein (R12427, EC 2.3.1.181). Catalysed by lipoyl(octanoyl) transferase: lipB (J9880_01775).
(2) [Lipoyl-carrier protein E2]-N6-octanoyl-L-lysine <=> Enzyme N6-(dihydrolipoyl)lysine. [Lipoyl-carrier protein E2]-N6-octanoyl-L-lysine + [Fe-S] cluster scaffold protein carrying a [4Fe-4S]2+ cluster + 2 S-Adenosyl-L-methionine + 2 Reduced [2Fe-2S] ferredoxin + 8 H+ <=> Enzyme N6-(dihydrolipoyl)lysine + [Fe-S] cluster scaffold protein + 2 Hydrogen sulfide + 4 Fe2+ + 2 L-Methionine + 2 5'-Deoxyadenosine + 2 Oxidized [2Fe-2S] ferredoxin (R12423, EC 2.8.1.8). Catalysed by lipoyl synthase: lipA (J9880_01785).
(3) From the substrate of step 1: Octanoyl-[acp] <=> [Glycine cleavage system H]-N6-octanoyl-L-lysine. Octanoyl-[acp] + Glycine cleavage system H <=> [Glycine cleavage system H]-N6-octanoyl-L-lysine + Acyl-carrier protein (R12428, EC 2.3.1.181). Catalysed by lipoyl(octanoyl) transferase: lipB.
(4) [Glycine cleavage system H]-N6-octanoyl-L-lysine <=> Dihydrolipoylprotein. [Glycine cleavage system H]-N6-octanoyl-L-lysine + [Fe-S] cluster scaffold protein carrying a [4Fe-4S]2+ cluster + 2 S-Adenosyl-L-methionine + 2 Reduced [2Fe-2S] ferredoxin + 8 H+ <=> Dihydrolipoylprotein + [Fe-S] cluster scaffold protein + 2 Hydrogen sulfide + 4 Fe2+ + 2 L-Methionine + 2 5'-Deoxyadenosine + 2 Oxidized [2Fe-2S] ferredoxin (R12424, EC 2.8.1.8). Catalysed by lipoyl synthase: lipA.

[Reaction sequence 58]
(1) GMP <=> Guanosine. GMP + H2O <=> Guanosine + Orthophosphate (R01227, EC 3.1.3.5, 3.1.3.-). Catalysed by 5'-nucleotidase: J9880_01625; 5'/3'-nucleotidase: surE; GMP/IMP 5'-nucleotidase: yrfG.
(2) Guanosine <=> Guanine. Guanosine + Orthophosphate <=> Guanine + alpha-D-Ribose 1-phosphate (R02147, EC 2.4.2.1). Catalysed by purine-nucleoside phosphorylase: deoD; purine-nucleoside/S-methyl-5'-thioadenosine phosphorylase / adenosine deaminase: pgeF; purine/pyrimidine-nucleoside phosphorylase: ppnP.
(3) Guanine <=> Xanthine. Guanine + H2O <=> Xanthine + Ammonia (R01676, EC 3.5.4.3). Catalysed by guanine deaminase: guaD (J9880_18230).
(4) Xanthine <=> Urate. Reaction R02103 (J9880_12550, J9880_12555, xdhA, xdhB), as in step 7 of reaction sequence 33.

[Reaction sequence 59]
(1) 5-(2-Hydroxyethyl)-4-methylthiazole <=> 4-Methyl-5-(2-phosphooxyethyl)thiazole. ATP + 5-(2-Hydroxyethyl)-4-methylthiazole <=> ADP + 4-Methyl-5-(2-phosphooxyethyl)thiazole (R04448, EC 2.7.1.50). Catalysed by hydroxyethylthiazole kinase: thiM (J9880_13130).
(2) New starting compound: 4-Amino-5-hydroxymethyl-2-methylpyrimidine <=> 4-Amino-2-methyl-5-(phosphooxymethyl)pyrimidine. ATP + 4-Amino-5-hydroxymethyl-2-methylpyrimidine <=> ADP + 4-Amino-2-methyl-5-(phosphooxymethyl)pyrimidine (R03471, EC 2.7.1.49). Catalysed by hydroxymethylpyrimidine/phosphomethylpyrimidine kinase: thiD.
(3) 4-Amino-2-methyl-5-(phosphooxymethyl)pyrimidine <=> 4-Amino-5-hydroxymethyl-2-methylpyrimidine diphosphate. Reaction R04509 (thiD), as in step 7 of reaction sequence 19.
(4) 4-Amino-5-hydroxymethyl-2-methylpyrimidine diphosphate + 4-Methyl-5-(2-phosphooxyethyl)thiazole <=> Thiamin monophosphate. 4-Amino-5-hydroxymethyl-2-methylpyrimidine diphosphate + 4-Methyl-5-(2-phosphooxyethyl)thiazole <=> Diphosphate + Thiamin monophosphate (R03223, EC 2.5.1.3). Catalysed by thiamine-phosphate pyrophosphorylase: thiE.

[Reaction sequence 60]
(1) D-Glucose 1-phosphate <=> dTDP-glucose. dTTP + D-Glucose 1-phosphate <=> Diphosphate + dTDP-glucose (R02328, EC 2.7.7.24). Catalysed by glucose-1-phosphate thymidylyltransferase: rfbA (J9880_06805).
(2) dTDP-glucose <=> dTDP-4-oxo-6-deoxy-D-glucose. dTDP-glucose <=> dTDP-4-oxo-6-deoxy-D-glucose + H2O (R06513, EC 4.2.1.46). Catalysed by dTDP-glucose 4,6-dehydratase: rffG (J9880_06810).
(3) dTDP-4-oxo-6-deoxy-D-glucose <=> dTDP-4-amino-4,6-dideoxy-D-galactose. dTDP-4-amino-4,6-dideoxy-D-galactose + 2-Oxoglutarate <=> dTDP-4-oxo-6-deoxy-D-glucose + L-Glutamate (R04438, EC 2.6.1.59). Catalysed by dTDP-4-amino-4,6-dideoxygalactose transaminase: rffA (J9880_06795).
(4) dTDP-4-amino-4,6-dideoxy-D-galactose <=> dTDP-4-acetamido-4,6-dideoxy-alpha-D-galactose. Acetyl-CoA + dTDP-4-amino-4,6-dideoxy-D-galactose <=> CoA + dTDP-4-acetamido-4,6-dideoxy-alpha-D-galactose (R10142, EC 2.3.1.210). Catalysed by dTDP-4-amino-4,6-dideoxy-D-galactose acyltransferase: rffC (J9880_06800).

[Reaction sequence 61]
(1) 3-Phospho-D-glycerate <=> 3-Phosphonooxypyruvate. 3-Phospho-D-glycerate + NAD+ <=> 3-Phosphonooxypyruvate + NADH + H+ (R01513, EC 1.1.1.95). Catalysed by D-3-phosphoglycerate dehydrogenase / 2-oxoglutarate reductase: serA (J9880_03175).
(2) 3-Phosphonooxypyruvate <=> O-Phospho-L-serine. O-Phospho-L-serine + 2-Oxoglutarate <=> 3-Phosphonooxypyruvate + L-Glutamate (R04173, EC 2.6.1.52). Catalysed by phosphoserine aminotransferase: J9880_02030, serC.
(3) O-Phospho-L-serine <=> L-Serine. O-Phospho-L-serine + H2O <=> L-Serine + Orthophosphate (R00582, EC 3.1.3.3). Catalysed by phosphoserine phosphatase: serB (J9880_04585).

[Reaction sequence 62]
(1) Chorismate <=> Prephenate (R01715, EC 5.4.99.5). Catalysed by chorismate mutase / prephenate dehydratase: pheA (J9880_11220); chorismate mutase / prephenate dehydrogenase: tyrA (J9880_11215).
(2) Prephenate <=> Phenylpyruvate. Prephenate <=> Phenylpyruvate + H2O + CO2 (R01373, EC 4.2.1.51, 4.2.1.91). Catalysed by cyclohexadienyl dehydratase: J9880_05885; chorismate mutase / prephenate dehydratase: pheA.
(3) Phenylpyruvate <=> L-Phenylalanine. L-Phenylalanine + 2-Oxoglutarate <=> Phenylpyruvate + L-Glutamate (R00694, EC 2.6.1.1, 2.6.1.57, 2.6.1.9). Catalysed by aspartate aminotransferase: J9880_15860; aspartate aminotransferase: J9880_15365; histidinol-phosphate aminotransferase: hisC; aromatic-amino-acid transaminase: J9880_05860.

[Reaction sequence 63]
(1) Chorismate <=> Prephenate. Reaction R01715 (pheA, tyrA), as in step 1 of reaction sequence 62.
(2) Prephenate <=> 3-(4-Hydroxyphenyl)pyruvate. Prephenate + NAD+ <=> 3-(4-Hydroxyphenyl)pyruvate + CO2 + NADH + H+ (R01728, EC 1.3.1.12). Catalysed by chorismate mutase / prephenate dehydrogenase: tyrA.
(3) 3-(4-Hydroxyphenyl)pyruvate <=> L-Tyrosine. L-Tyrosine + 2-Oxoglutarate <=> 3-(4-Hydroxyphenyl)pyruvate + L-Glutamate (R00734, EC 2.6.1.1, 2.6.1.57, 2.6.1.9). Catalysed by aspartate aminotransferase: J9880_15860; aspartate aminotransferase: J9880_15365; histidinol-phosphate aminotransferase: hisC; aromatic-amino-acid transaminase: J9880_05860.

[Reaction sequence 64]
(1) L-Glutamate <=> L-Glutamyl 5-phosphate. ATP + L-Glutamate <=> ADP + L-Glutamyl 5-phosphate (R00239, EC 2.7.2.11). Catalysed by glutamate 5-kinase: proB (J9880_12485).
(2) L-Glutamyl 5-phosphate <=> L-Glutamate 5-semialdehyde. L-Glutamate 5-semialdehyde + Orthophosphate + NADP+ <=> L-Glutamyl 5-phosphate + NADPH + H+ (R03313, EC 1.2.1.41). Catalysed by glutamate-5-semialdehyde dehydrogenase: proA (J9880_12490).
(3) L-Glutamate 5-semialdehyde <=> (S)-1-Pyrroline-5-carboxylate. L-Glutamate 5-semialdehyde <=> (S)-1-Pyrroline-5-carboxylate + H2O (R03314). Non-enzymatic.
(4) (S)-1-Pyrroline-5-carboxylate <=> L-Proline. L-Proline + NADP+ <=> (S)-1-Pyrroline-5-carboxylate + NADPH + H+ (R01251, EC 1.5.1.2). Catalysed by pyrroline-5-carboxylate reductase: proC (J9880_03385).

[Reaction sequence 65]
(1) alpha-D-Glucose <=> alpha-D-Glucose 6-phosphate. Reaction R01786 (glk), as in step 1 of reaction sequence 12.
(2) alpha-D-Glucose 6-phosphate <=> D-Glucose 1-phosphate. D-Glucose 1-phosphate <=> alpha-D-Glucose 6-phosphate (R00959, EC 5.4.2.2). Catalysed by phosphoglucomutase: pgm (J9880_01555).
(3) D-Glucose 1-phosphate <=> UDP-glucose. UTP + D-Glucose 1-phosphate <=> Diphosphate + UDP-glucose (R00289, EC 2.7.7.9). Catalysed by UTP--glucose-1-phosphate uridylyltransferase: galU (J9880_16690).

[Reaction sequence 66]
(1) Choline <=> Betaine aldehyde. Choline + Acceptor <=> Betaine aldehyde + Reduced acceptor (R01025, EC 1.1.99.1). Catalysed by choline dehydrogenase: betA (J9880_14885).
(2) Betaine aldehyde <=> Betaine. Betaine aldehyde + NAD+ + H2O <=> Betaine + NADH + 2 H+ (R02565, EC 1.2.1.8). Catalysed by betaine-aldehyde dehydrogenase: betB (J9880_14880). Alternatively: Betaine aldehyde + NADP+ + H2O <=> Betaine + NADPH + 2 H+ (R02566, EC 1.2.1.8). Catalysed by betaine-aldehyde dehydrogenase: betB.

[Reaction sequence 67]
(1) Nitrate <=> Nitrite. Nitrite + Acceptor + H2O <=> Nitrate + Reduced acceptor (R00798, EC 1.7.99.-). Catalysed by nitrate reductase / nitrite oxidoreductase, alpha subunit: J9880_17575; nitrate reductase / nitrite oxidoreductase, beta subunit: narH (J9880_17580); assimilatory nitrate reductase catalytic subunit: J9880_17800; nitrate reductase gamma subunit: narI (J9880_17590).
(2) Nitrite <=> Ammonia. Ammonia + 3 NAD+ + 2 H2O <=> Nitrite + 3 NADH + 3 H+ (R00787, EC 1.7.1.15, 1.7.1.4). Catalysed by nitrite reductase [NAD(P)H]: nirB (J9880_17795); nitrite reductase (NADH) large subunit: nirB (J9880_09150); nitrite reductase (NADH) small subunit: nirD (J9880_09145). Alternatively: Ammonia + 3 NADP+ + 2 H2O <=> Nitrite + 3 NADPH + 3 H+ (R00789, EC 1.7.1.4). Catalysed by nitrite reductase [NAD(P)H]: nirB.

[Reaction sequence 68]
(1) Phosphatidate <=> CDP-diacylglycerol. CTP + Phosphatidate <=> Diphosphate + CDP-diacylglycerol (R01799, EC 2.7.7.41). Catalysed by phosphatidate cytidylyltransferase: cdsA (J9880_11975), J9880_14660.
(2) CDP-diacylglycerol <=> Phosphatidylserine. CDP-diacylglycerol + L-Serine <=> CMP + Phosphatidylserine (R01800, EC 2.7.8.8). Catalysed by CDP-diacylglycerol---serine O-phosphatidyltransferase: pssA (J9880_11280).
(3) Phosphatidylserine <=> Phosphatidylethanolamine. Phosphatidylserine <=> Phosphatidylethanolamine + CO2 (R02055, EC 4.1.1.65). Catalysed by phosphatidylserine decarboxylase: asd (J9880_09855).

[Reaction sequence 69]
(1) Carbamoyl phosphate + L-Ornithine <=> L-Citrulline. Carbamoyl phosphate + L-Ornithine <=> Orthophosphate + L-Citrulline (R01398, EC 2.1.3.3). Catalysed by ornithine carbamoyltransferase: argF (J9880_05010).

This pathway is Metabolic pathways - Rahnella victoriana.
KEGG pathway rvc01100
